Generated by homology with MetaCyc database (JunGeng/Microbiota-D3): biotin-carboxyl carrier protein assembly
Organism: Ruminococcaceae bacterium D16
3 reactions and 4 genes.

1. biotin--[acetyl-CoA carboxylase] synthetase;biotin-[acetyl-CoA-carboxylase] ligase (BIOTINLIG-RXN), EC 6.3.4.15
   ATP + 3-methylcrotonoyl-CoA-carboxylase-lysine + biotin => AMP + BCCP-biotin-L-lysine + diphosphate + H+  (system)
   Genes: WP_020989370.1

2. acetyl-CoA carboxyltransferase;acetyl-CoA carboxylase;acetyl-CoA carboxytransferase;acetyl/propionyl-coa carboxylase alpha chain;Biotin carboxylase;acetyl CoA carboxytransferase (RXN0-5055), EC 2.1.3.15
   acetyl-CoA + a [BCCP dimer]-N6-carboxybiotinyl-L-lysine => malonyl-CoA + a [BCCP dimer]-N6-biotinyl-L-lysine  (system)
   Genes: WP_040648766.1 or WP_040648769.1

3. biotin carboxylase;Biotin carboxylase (BIOTIN-CARBOXYL-RXN), EC 6.3.4.14
   ATP + hydrogencarbonate + a [BCCP dimer]-N6-biotinyl-L-lysine => ADP + H+ + phosphate + a [BCCP dimer]-N6-carboxybiotinyl-L-lysine  (system)
   Genes: WP_008979943.1

Genes: WP_040648766.1, WP_040648769.1, WP_008979943.1, WP_020989370.1